# Cardiolipin Biosynthesis CL(13:0/a-13:0/a-13:0/a-13:0) (SMP0196202)

Organism: Homo sapiens
Category: Metabolite Pathway / Metabolic

## Summary
Cardiolipin (CL) is an important component of the inner mitochondrial membrane where it constitutes about 20% of the total lipid composition. It is essential for the optimal function of numerous enzymes that are involved in mitochondrial energy metabolism (Wikipedia). Cardiolipin biosynthesis occurs mainly in the mitochondria, but there also exists an alternative synthesis route for CDP-diacylglycerol that takes place in the endoplasmic reticulum. This second route may supplement this pathway. All membrane-localized enzymes are coloured dark green in the image. First, dihydroxyacetone phosphate (or glycerone phosphate) from glycolysis is used by the cytosolic enzyme glycerol-3-phosphate dehydrogenase [NAD(+)] to synthesize sn-glycerol 3-phosphate. Second, the mitochondrial outer membrane enzyme glycerol-3-phosphate acyltransferase esterifies an acyl-group to the sn-1 position of sn-glycerol 3-phosphate to form 1-acyl-sn-glycerol 3-phosphate (lysophosphatidic acid or LPA). Third, the enzyme 1-acyl-sn-glycerol-3-phosphate acyltransferase converts LPA into phosphatidic acid (PA or 1,2-diacyl-sn-glycerol 3-phosphate) by esterifying an acyl-group to the sn-2 position of the glycerol backbone. PA is then transferred to the inner mitochondrial membrane to continue cardiolipin synthesis. Fourth, magnesium-dependent phosphatidate cytidylyltransferase catalyzes the conversion of PA into CDP-diacylglycerol. Fifth, CDP-diacylglycerol--glycerol-3-phosphate 3-phosphatidyltransferase synthesizes phosphatidylglycerophosphate (PGP). Sixth, phosphatidylglycerophosphatase and protein-tyrosine phosphatase dephosphorylates PGP to form phosphatidylglycerol (PG). Last, cardiolipin synthase catalyzes the synthesis of cardiolipin by transferring a phosphatidyl group from a second CDP-diacylglycerol to PG. It requires a divalent metal cation cofactor.

## Reactions among these elements
1. Dihydroxyacetone phosphate + NADH => Glycerol 3-phosphate + NAD; catalyst: Glycerol-3-phosphate dehydrogenase [NAD(+)], cytoplasmic (GPD1)

## Proteins
Glycerol-3-phosphate dehydrogenase [NAD(+)], cytoplasmic (GPD1, P21695); 1-Acyl-sn-glycerol-3-phosphate acyltransferase epsilon (AGPAT5, Q9NUQ2); Phosphatidate cytidylyltransferase 2 (CDS2, O95674); CDP-diacylglycerol--glycerol-3-phosphate 3-phosphatidyltransferase, mitochondrial (PGS1, Q32NB8); Phosphatidylglycerophosphatase and protein-tyrosine phosphatase 1 (PTPMT1, Q8WUK0); Cardiolipin synthase (CRLS1, Q9UJA2); Glycerol-3-phosphate acyltransferase

## Genes in the diagram
GPAM

## Metabolites
Anteisotridecanoyl-CoA; CDP-DG(a-13:0/a-13:0); Coenzyme A; Cytidine monophosphate; Cytidine triphosphate; Dihydroxyacetone phosphate; Glycerol 3-phosphate; Hydrogen Ion; NAD; NADH; PG(16:0/16:0); Phosphate; Pyrophosphate; Tridecanoyl-CoA; Water

## References
PMID 16678169, PMID 21173190, PMID 22409430, PMID 18238778, PMID 16460752, PMID 24549054, PMID 7772607, PMID 14702039, PMID 17974005